Nucleotide metabolism - Thioalkalivibrio nitratireducens
KEGG pathway tni01232
Organism: Thioalkalivibrio nitratireducens (Prokaryotes > Bacteria > other Gammaproteobacteria > Thioalkalivibrio)
Derived from the reference map by orthology, which does not show that the pathway is active here.
Class: Pathway map

Deoxyribonucleotide biosynthesis, ADP/GDP/CDP/UDP => dATP/dGTP/dCTP/dUTP (module M00053, complete in this genome)
1) ADP => dADP. dADP + Thioredoxin disulfide + H2O <=> Thioredoxin + ADP (R02017, EC 1.17.4.1). Catalysed by ribonucleoside-diphosphate reductase alpha chain: nrdA_[H] (TVNIR_2334), nrdEB_[H] (TVNIR_3568); ribonucleoside-diphosphate reductase beta chain: nrdB_[H] (TVNIR_2333).
2) dADP <=> dATP. ATP + dADP <=> ADP + dATP (R01137, EC 2.7.4.6). Catalysed by nucleoside-diphosphate kinase: ndk_[H] (TVNIR_0872).
3) New starting compound: GDP => dGDP. dGDP + Thioredoxin disulfide + H2O <=> GDP + Thioredoxin (R02019, EC 1.17.4.1). Catalysed by ribonucleoside-diphosphate reductase alpha chain: nrdA_[H], nrdEB_[H]; ribonucleoside-diphosphate reductase beta chain: nrdB_[H].
4) dGDP <=> dGTP. ATP + dGDP <=> ADP + dGTP (R01857, EC 2.7.4.6). Catalysed by nucleoside-diphosphate kinase: ndk_[H].
5) New starting compound: CDP => dCDP. dCDP + Thioredoxin disulfide + H2O <=> Thioredoxin + CDP (R02024, EC 1.17.4.1). Catalysed by ribonucleoside-diphosphate reductase alpha chain: nrdA_[H], nrdEB_[H]; ribonucleoside-diphosphate reductase beta chain: nrdB_[H].
6) dCDP <=> dCTP. ATP + dCDP <=> ADP + dCTP (R02326, EC 2.7.4.6). Catalysed by nucleoside-diphosphate kinase: ndk_[H].
7) New starting compound: UDP <=> dUDP. dUDP + Thioredoxin disulfide + H2O <=> Thioredoxin + UDP (R02018, EC 1.17.4.1). Catalysed by ribonucleoside-diphosphate reductase alpha chain: nrdA_[H], nrdEB_[H]; ribonucleoside-diphosphate reductase beta chain: nrdB_[H].
8) dUDP <=> dUTP. ATP + dUDP <=> ADP + dUTP (R02331, EC 2.7.4.6). Catalysed by nucleoside-diphosphate kinase: ndk_[H].

Pyrimidine deoxyribonucleotide biosynthesis, UDP => dTTP (module M00938, complete in this genome)
1) UDP <=> dUDP. Reaction R02018 (nrdA_[H], nrdEB_[H], nrdB_[H]), as in step 7 of module M00053.
2) dUDP <=> dUTP. Reaction R02331 (ndk_[H]), as in step 8 of module M00053.
3) dUTP => dUMP. dUTP + H2O <=> dUMP + Diphosphate (R02100, EC 3.6.1.23). Catalysed by dUTP diphosphatase: dut_[H] (TVNIR_0393).
4) dUMP => dTMP. dUMP + 5,10-Methylenetetrahydrofolate <=> Dihydrofolate + dTMP (R02101, EC 2.1.1.45). Catalysed by thymidylate synthase: thyA_[H] (TVNIR_1076).
5) dTMP => dTDP. ATP + dTMP <=> ADP + dTDP (R02094, EC 2.7.4.9). Catalysed by dTMP kinase: tmk_[H] (TVNIR_1587).
6) dTDP <=> dTTP. ATP + dTDP <=> ADP + dTTP (R02093, EC 2.7.4.6). Catalysed by nucleoside-diphosphate kinase: ndk_[H].

Guanine ribonucleotide biosynthesis, IMP => GDP,GTP (module M00050, complete in this genome)
1) IMP => Xanthosine 5'-phosphate. IMP + NAD+ + H2O <=> Xanthosine 5'-phosphate + NADH + H+ (R01130, EC 1.1.1.205). Catalysed by IMP dehydrogenase: guaB_[H] (TVNIR_3086).
2) Xanthosine 5'-phosphate => GMP. ATP + Xanthosine 5'-phosphate + Ammonia <=> AMP + Diphosphate + GMP (R01230, EC 6.3.5.2). Catalysed by GMP synthase (glutamine-hydrolysing): TVNIR_2398, TVNIR_3085. Alternatively: ATP + Xanthosine 5'-phosphate + L-Glutamine + H2O <=> AMP + Diphosphate + GMP + L-Glutamate (R01231, EC 6.3.5.2). Catalysed by GMP synthase (glutamine-hydrolysing): TVNIR_2398, TVNIR_3085.
3) GMP <=> GDP. ATP + GMP <=> ADP + GDP (R00332, EC 2.7.4.8). Catalysed by guanylate kinase: gmk_[H] (TVNIR_3698).
4) GDP <=> GTP. ATP + GDP <=> ADP + GTP (R00330, EC 2.7.4.6). Catalysed by nucleoside-diphosphate kinase: ndk_[H].

Pyrimidine ribonucleotide biosynthesis, UMP => UDP/UTP,CDP/CTP (module M00052, complete in this genome)
1) UMP <=> UDP. ATP + UMP <=> ADP + UDP (R00158, EC 2.7.4.22). Catalysed by uridylate kinase: pyrH_[H] (TVNIR_1970).
2) UDP <=> UTP. ATP + UDP <=> ADP + UTP (R00156, EC 2.7.4.6). Catalysed by nucleoside-diphosphate kinase: ndk_[H].
3) UTP => CTP. ATP + UTP + Ammonia <=> ADP + Orthophosphate + CTP (R00571, EC 6.3.4.2). Catalysed by CTP synthase: pyrG_[H] (TVNIR_1890). Alternatively: ATP + UTP + L-Glutamine + H2O <=> ADP + Orthophosphate + CTP + L-Glutamate (R00573, EC 6.3.4.2). Catalysed by CTP synthase: pyrG_[H].
4) CTP <=> CDP. ATP + CDP <=> ADP + CTP (R00570, EC 2.7.4.6). Catalysed by nucleoside-diphosphate kinase: ndk_[H].

Adenine ribonucleotide degradation, AMP => Urate (module M00958, complete in this genome)
1) AMP => IMP. Reaction R00181. No gene is listed for this step.
2) IMP => Inosine. IMP + H2O <=> Inosine + Orthophosphate (R01126, EC 3.1.3.5, 3.1.3.-). Catalysed by 5'/3'-nucleotidase: surE_[H] (TVNIR_2959); GMP/IMP 5'-nucleotidase: yrfG_[H] (TVNIR_0291).
3) From the substrate of step 1: AMP => Adenosine. AMP + H2O <=> Adenosine + Orthophosphate (R00183, EC 3.1.3.5). Catalysed by 5'/3'-nucleotidase: surE_[H].
4) Adenosine => Inosine. Adenosine + H2O <=> Inosine + Ammonia (R01560, EC 3.5.4.4). Catalysed by purine-nucleoside/S-methyl-5'-thioadenosine phosphorylase / adenosine deaminase: yfiH_[H] (TVNIR_2482).
5) Inosine <=> Hypoxanthine. Inosine + Orthophosphate <=> Hypoxanthine + alpha-D-Ribose 1-phosphate (R01863, EC 2.4.2.1). Catalysed by purine-nucleoside/S-methyl-5'-thioadenosine phosphorylase / adenosine deaminase: yfiH_[H].
6) Hypoxanthine => Xanthine. Hypoxanthine + NAD+ + H2O <=> Xanthine + NADH + H+ (R01768, EC 1.17.1.4). Catalysed by xanthine dehydrogenase small subunit: pucE_[H] (TVNIR_1716); xanthine dehydrogenase large subunit: xdhA_[H] (TVNIR_1715).
7) Xanthine => Urate. Xanthine + NAD+ + H2O <=> Urate + NADH + H+ (R02103, EC 1.17.1.4). Catalysed by xanthine dehydrogenase small subunit: pucE_[H]; xanthine dehydrogenase large subunit: xdhA_[H].

Adenine ribonucleotide biosynthesis, IMP => ADP,ATP (module M00049, complete in this genome)
1) IMP => N6-(1,2-Dicarboxyethyl)-AMP. GTP + IMP + L-Aspartate <=> GDP + Orthophosphate + N6-(1,2-Dicarboxyethyl)-AMP (R01135, EC 6.3.4.4). Catalysed by adenylosuccinate synthase: purA_[H] (TVNIR_3263).
2) N6-(1,2-Dicarboxyethyl)-AMP => AMP. N6-(1,2-Dicarboxyethyl)-AMP <=> Fumarate + AMP (R01083, EC 4.3.2.2). Catalysed by adenylosuccinate lyase: purB_[H] (TVNIR_1570).
3) AMP <=> ADP. ATP + AMP <=> 2 ADP (R00127, EC 2.7.4.3). Catalysed by adenylate kinase: adk_[H] (TVNIR_3622).
4) ADP <=> ATP. ATP + NDP <=> ADP + Nucleoside triphosphate (R00331, EC 2.7.4.6). Catalysed by nucleoside-diphosphate kinase: ndk_[H].

Guanine ribonucleotide degradation, GMP => Urate (module M00959, partly present)
1) GMP => Guanosine. GMP + H2O <=> Guanosine + Orthophosphate (R01227, EC 3.1.3.5, 3.1.3.-). Catalysed by 5'/3'-nucleotidase: surE_[H]; GMP/IMP 5'-nucleotidase: yrfG_[H].
2) Guanosine <=> Guanine. Guanosine + Orthophosphate <=> Guanine + alpha-D-Ribose 1-phosphate (R02147, EC 2.4.2.1). Catalysed by purine-nucleoside/S-methyl-5'-thioadenosine phosphorylase / adenosine deaminase: yfiH_[H].
3) Guanine => Xanthine. Reaction R01676. No gene is listed for this step.
4) Xanthine => Urate. Reaction R02103 (pucE_[H], xdhA_[H]), as in step 7 of module M00958.

Further reactions
AMP => Adenine. AMP + H2O <=> Adenine + D-Ribose 5-phosphate (R00182, EC 3.2.2.4). Catalysed by pyrimidine/purine-5'-nucleotide nucleosidase: ygdH_[H] (TVNIR_2901).
Hypoxanthine => IMP. IMP + Diphosphate <=> Hypoxanthine + 5-Phospho-alpha-D-ribose 1-diphosphate (R01132, EC 2.4.2.8). Catalysed by hypoxanthine phosphoribosyltransferase: hpt_[H] (TVNIR_1604).
dGTP => Deoxyguanosine. dGTP + H2O <=> Deoxyguanosine + Triphosphate (R01856, EC 3.1.5.1). Catalysed by dGTPase: dgt_[C] (TVNIR_3480).
dGMP => Deoxyguanosine. dGMP + H2O <=> Deoxyguanosine + Orthophosphate (R01968, EC 3.1.3.5). Catalysed by 5'/3'-nucleotidase: surE_[H].
Guanine => GMP. GMP + Diphosphate <=> Guanine + 5-Phospho-alpha-D-ribose 1-diphosphate (R01229, EC 2.4.2.8). Catalysed by hypoxanthine phosphoribosyltransferase: hpt_[H].
dGMP <=> dGDP. ATP + dGMP <=> ADP + dGDP (R02090, EC 2.7.4.8). Catalysed by guanylate kinase: gmk_[H].
CMP => Cytosine. CMP + H2O <=> Cytosine + D-Ribose 5-phosphate (R00510, EC 3.2.2.10). Catalysed by pyrimidine/purine-5'-nucleotide nucleosidase: ygdH_[H].
Uracil => UMP. UMP + Diphosphate <=> Uracil + 5-Phospho-alpha-D-ribose 1-diphosphate (R00966, EC 2.4.2.9). Catalysed by pyrimidine operon attenuation protein / uracil phosphoribosyltransferase: pyrR_[H] (TVNIR_0304).
UMP => Uridine. UMP + H2O <=> Uridine + Orthophosphate (R00963, EC 3.1.3.5). Catalysed by 5'/3'-nucleotidase: surE_[H].
UMP => Uracil. UMP + H2O <=> Uracil + D-Ribose 5-phosphate (R12955, EC 3.2.2.10). Catalysed by pyrimidine/purine-5'-nucleotide nucleosidase: ygdH_[H].
CMP => Cytidine. CMP + H2O <=> Cytidine + Orthophosphate (R00511, EC 3.1.3.5). Catalysed by 5'/3'-nucleotidase: surE_[H].
CMP <=> CDP. ATP + CMP <=> ADP + CDP (R00512, EC 2.7.4.25). Catalysed by CMP/dCMP kinase: cmk_[H] (TVNIR_1807).
dCTP => dCMP. dCTP + H2O <=> dCMP + Diphosphate (R01668, EC 3.6.1.12). Catalysed by dCTP diphosphatase: TVNIR_1788.
dUMP => dUDP. ATP + dUMP <=> ADP + dUDP (R02098, EC 2.7.4.9). Catalysed by dTMP kinase: tmk_[H].
dUMP => Deoxyuridine. dUMP + H2O <=> Deoxyuridine + Orthophosphate (R02102, EC 3.1.3.5). Catalysed by 5'/3'-nucleotidase: surE_[H].
dCMP => Deoxycytidine. dCMP + H2O <=> Deoxycytidine + Orthophosphate (R01664, EC 3.1.3.5). Catalysed by 5'/3'-nucleotidase: surE_[H].
dCMP <=> dCDP. ATP + dCMP <=> ADP + dCDP (R01665, EC 2.7.4.25). Catalysed by CMP/dCMP kinase: cmk_[H].
dCTP => dUTP. dCTP + H2O <=> dUTP + Ammonia (R02325, EC 3.5.4.13). Catalysed by dCTP deaminase: dcd_[H] (TVNIR_2373).
dTMP => Thymidine. dTMP + H2O <=> Thymidine + Orthophosphate (R01569, EC 3.1.3.5). Catalysed by 5'/3'-nucleotidase: surE_[H].
dTMP => Thymine. dTMP + H2O <=> Thymine + 2-Deoxy-D-ribose 1-phosphate (R12956, EC 3.2.2.10). Catalysed by pyrimidine/purine-5'-nucleotide nucleosidase: ygdH_[H].
dTTP => dTMP. dTTP + H2O <=> dTMP + Diphosphate (R11323, EC 3.6.1.9, 3.6.1.-). Catalysed by nucleoside triphosphate diphosphatase: mazG_[H] (TVNIR_2341); nucleoside triphosphate pyrophosphatase: yhdE_[C] (TVNIR_2517).
Adenosine <=> AMP. ATP + Adenosine <=> ADP + AMP (R00185, EC 2.7.1.20). Catalysed by adenosine kinase: adoK_[H] (TVNIR_2802).
Adenosine <=> Adenine. Adenosine + Orthophosphate <=> Adenine + alpha-D-Ribose 1-phosphate (R01561, EC 2.4.2.1). Catalysed by purine-nucleoside/S-methyl-5'-thioadenosine phosphorylase / adenosine deaminase: yfiH_[H].
Xanthine => Xanthosine 5'-phosphate. Xanthosine 5'-phosphate + Diphosphate <=> Xanthine + 5-Phospho-alpha-D-ribose 1-diphosphate (R02142, EC 2.4.2.8). Catalysed by hypoxanthine phosphoribosyltransferase: hpt_[H].
Xanthosine 5'-phosphate => Xanthosine. Xanthosine 5'-phosphate + H2O <=> Xanthosine + Orthophosphate (R02719, EC 3.1.3.5). Catalysed by 5'/3'-nucleotidase: surE_[H].
ATP => AMP. ATP + H2O <=> AMP + Diphosphate (R00087, EC 3.6.1.9). Catalysed by nucleoside triphosphate diphosphatase: mazG_[H].
ATP => dATP. ATP + Formate <=> dATP + CO2 + H2O (R11634, EC 1.1.98.6). Catalysed by ribonucleoside-triphosphate reductase (formate): nrdD_[H] (TVNIR_1681).
GTP => GMP. GTP + H2O <=> GMP + Diphosphate (R00426, EC 3.6.1.9). Catalysed by nucleoside triphosphate diphosphatase: mazG_[H].
GTP => dGTP. GTP + Formate <=> dGTP + CO2 + H2O (R11633, EC 1.1.98.6). Catalysed by ribonucleoside-triphosphate reductase (formate): nrdD_[H].
UTP => UMP. UTP + H2O <=> UMP + Diphosphate (R00662, EC 3.6.1.9, 3.6.1.-). Catalysed by nucleoside triphosphate diphosphatase: mazG_[H]; nucleoside triphosphate pyrophosphatase: yhdE_[C].
UTP => dUTP. UTP + Formate <=> dUTP + CO2 + H2O (R11635, EC 1.1.98.6). Catalysed by ribonucleoside-triphosphate reductase (formate): nrdD_[H].
CTP => CMP. CTP + H2O <=> CMP + Diphosphate (R00515, EC 3.6.1.9, 3.6.1.-). Catalysed by nucleoside triphosphate diphosphatase: mazG_[H]; nucleoside triphosphate pyrophosphatase: yhdE_[C].
CTP => dCTP. CTP + Formate <=> dCTP + CO2 + H2O (R11636, EC 1.1.98.6). Catalysed by ribonucleoside-triphosphate reductase (formate): nrdD_[H].
XTP => Xanthosine 5'-phosphate. XTP + H2O <=> Xanthosine 5'-phosphate + Diphosphate (R02720, EC 3.6.1.66). Catalysed by XTP/dITP diphosphohydrolase: yggV_[C] (TVNIR_3601).
dIDP <=> dITP. ATP + dIDP <=> ADP + dITP (R03530, EC 2.7.4.6). Catalysed by nucleoside-diphosphate kinase: ndk_[H].
dITP => 2'-Deoxyinosine 5'-phosphate. dITP + H2O <=> 2'-Deoxyinosine 5'-phosphate + Diphosphate (R03531, EC 3.6.1.66). Catalysed by XTP/dITP diphosphohydrolase: yggV_[C].
2'-Deoxyinosine 5'-phosphate => Deoxyinosine. 2'-Deoxyinosine 5'-phosphate + H2O <=> Deoxyinosine + Orthophosphate (R12958, EC 3.1.3.5). Catalysed by 5'/3'-nucleotidase: surE_[H].
IDP <=> ITP. ATP + IDP <=> ADP + ITP (R00722, EC 2.7.4.6). Catalysed by nucleoside-diphosphate kinase: ndk_[H].
dAMP <=> dADP. ATP + dAMP <=> ADP + dADP (R01547, EC 2.7.4.3). Catalysed by adenylate kinase: adk_[H].
dAMP => Deoxyadenosine. dAMP + H2O <=> Deoxyadenosine + Orthophosphate (R02088, EC 3.1.3.5). Catalysed by 5'/3'-nucleotidase: surE_[H].

Modules complete in this genome
Adenine ribonucleotide biosynthesis, IMP => ADP,ATP (M00049)
Guanine ribonucleotide biosynthesis, IMP => GDP,GTP (M00050)
Pyrimidine ribonucleotide biosynthesis, UMP => UDP/UTP,CDP/CTP (M00052)
Deoxyribonucleotide biosynthesis, ADP/GDP/CDP/UDP => dATP/dGTP/dCTP/dUTP (M00053)
Pyrimidine deoxyribonucleotide biosynthesis, UDP => dTTP (M00938)
Adenine ribonucleotide degradation, AMP => Urate (M00958)
